Naphthalene degradation in Tatumella ptyseos ATCC 33301
Subsystem of AGORA 1.03 Tatumella ptyseos ATCC 33301, a genome-scale metabolic model of Tatumella ptyseos ATCC 33301. It holds 3 reactions and 2 genes.

1. salicylate,NADH:oxygen oxidoreductase (HSNOOX)
   4-Hydroxymethylsalicylate + 2 proton + Nicotinamide adenine dinucleotide - reduced + O2 <-> 4-Hydroxymethylcatechol + carbon dioxide + Water + Nicotinamide adenine dinucleotide  (cytosol)
   Genes: g.206562.CDS.1049 or g.206562.CDS.1106

2. salicylate,NADH:oxygen oxidoreductase (MCREAOOX)
   2 proton + m-Cresotic acid + Nicotinamide adenine dinucleotide - reduced + O2 -> 4-Methylcatechol + carbon dioxide + Water + Nicotinamide adenine dinucleotide  (cytosol)
   Genes: g.206562.CDS.1049 or g.206562.CDS.1106

3. salicylate,NADH:oxygen oxidoreductase (SNOOX)
   3-Methylsalicylate + 2 proton + Nicotinamide adenine dinucleotide - reduced + O2 -> 3-Methylcatechol + carbon dioxide + Water + Nicotinamide adenine dinucleotide  (cytosol)
   Genes: g.206562.CDS.1106 or g.206562.CDS.1049